Generated by homology with MetaCyc database (JunGeng/Microbiota-D3): L-lysine biosynthesis VI
Organism: Pseudocoprococcus catus
6 reactions and 7 genes.

reaction | equation | compartment | EC | gene rule | PMID
DIHYDRODIPICSYN-RXN: 4-hydroxy-tetrahydrodipicolinate synthase | L-aspartate 4-semialdehyde + pyruvate -> (2S,4S)-4-hydroxy-2,3,4,5-tetrahydrodipicolinate + H+ + H2O | system | 4.3.3.7 | WP_015512917.1 or WP_015515420.1 | 20503968
RXN-14014: 4-hydroxy-tetrahydrodipicolinate reductase | (2S,4S)-4-hydroxy-2,3,4,5-tetrahydrodipicolinate + NADH-P-OR-NOP + H+ -> (S)-2,3,4,5-tetrahydrodipicolinate + NAD(P)+ + H2O | system | 1.17.1.8 | WP_117527550.1 | 4378965
DIAMINOPIMEPIM-RXN: diaminopimelate epimerase | L,L-diaminopimelate <-> meso-diaminopimelate | system | 5.1.1.7 | WP_117528902.1 | -
DIAMINOPIMDECARB-RXN: diaminopimelate decarboxylase | meso-diaminopimelate + H+ -> CO2 + L-lysine | system | 4.1.1.20 | WP_015514701.1 | -
ASPARTATEKIN-RXN: aspartate kinase;aspartokinase | ATP + L-aspartate -> ADP + L-aspartyl-4-phosphate | system | 2.7.2.4 | WP_015513201.1 | -
ASPARTATE-SEMIALDEHYDE-DEHYDROGENASE-RXN: aspartate semialdehyde dehydrogenase;aspartate-beta-semialdehyde dehydrogenase;aspartate-semialdehyde dehydrogenase | L-aspartate 4-semialdehyde + NADP+ + phosphate <-> L-aspartyl-4-phosphate + NADPH + H+ | system | 1.2.1.11 | WP_117527262.1 | -

Genes: WP_015512917.1, WP_015515420.1, WP_117528902.1, WP_015514701.1, WP_117527550.1, WP_015513201.1, WP_117527262.1